Amino sugar and nucleotide sugar metabolism in Fusobacterium ulcerans
Subsystem of 861.5 (emmamglass/PATHGENN), a genome-scale metabolic model of Fusobacterium ulcerans. It holds 28 reactions and 35 genes.
The model file names no subsystems; reactions are grouped by the subsystem or pathway that their identifiers have in BiGG, VMH, KEGG or MetaCyc, so a group may be only a fragment of its pathway.
Identifiers like lsz:JCM16776_1699 are KEGG genes, often of other species, which seem to stand in for this genome's matching genes.

- N-Acetylmuramate + Protein N-pros-phosphohistidine <-> 2-acetamido-3-O-[(1R)-1-carboxylatoethyl]-2-deoxy-6-O-phosphonato-beta-D-glucopyranose + Protein histidine in the cytosol. Protein-N(pai)-phosphohistidine:sugar N(pai)-phosphotransferase (EC 2.7.1.69), encoded by lsz:JCM16776_1699 or ful:C4N20_15545.
- N-Acetyl-beta-D-glucosamine + Protein N-pros-phosphohistidine <-> N-Acetyl-D-glucosamine 6-phosphate + Protein histidine in the cytosol. Protein-N(pai)-phosphohistidine:sugar N(pai)-phosphotransferase (EC 2.7.1.69), encoded by ful:C4N20_03760 or ful:C4N20_14580.
- N-Acetyl-D-glucosamine 6-phosphate + H2O <-> Acetate + D-Glucosamine phosphate in the cytosol. N-Acetyl-D-glucosamine-6-phosphate amidohydrolase (EC 3.5.1.25), encoded by cby:CLM_3198 or ful:C4N20_01540 or cth:Cthe_2190 or pmuc:ING2E5A_1127.
- H2O + D-Glucosamine phosphate <-> NH3 + 6-O-phosphonato-beta-D-fructofuranose in the cytosol. D-Glucosamine-6-Phosphate Aminohydrolase (Ketol Isomerizing) (EC 3.5.99.6), encoded by ful:C4N20_13905.
- GLUM + ATP <-> ADP + H+ + D-Glucosamine phosphate in the cytosol. Atp:D-Glucosamine 6-Phosphotransferase (EC 2.7.1.1, 2.7.1.8), encoded by aman:B6F84_12245.
- D-Glucosamine phosphate <-> D-Glucosamine1-phosphate in the cytosol. Phosphoglucosamine Mutase (EC 5.4.2.10), encoded by ful:C4N20_06995.
- Acetyl-CoA + D-Glucosamine1-phosphate -> CoA + H+ + N-Acetyl-D-glucosamine1-phosphate in the cytosol. Glucosamine-1-Phosphate N-Acetyltransferase (EC 2.3.1.157), encoded by ful:C4N20_09040 or coz:A3Q34_10520.
- UTP + N-Acetyl-D-glucosamine1-phosphate <-> PPi + UDP-N-acetylglucosamine in the cytosol. Udp-N-Acetylglucosamine Diphosphorylase (EC 2.7.7.23), encoded by ful:C4N20_09040 or coz:A3Q34_10520.
- H2O + 2 NAD + UDP-N-acetylglucosamine <-> UDP-N-acetyl-D-glucosaminouronate + 2 NADH + 3 H+ in the cytosol. UDP-N-acetyl-D-glucosamine:NAD+ 6-oxidoreductase (EC 1.1.1.136), encoded by hsc:HVS_10085.
- UDP-N-acetylglucosamine -> UDP-2-acetamido-2,6-dideoxy-beta-L-arabino-4-hexulose + H2O in the cytosol. Udp-N-Acetylglucosamine Hydro-Lyase (Inverting; Udp-2-Acetamido-2,6-Dideoxy-Beta-L-Arabino-Hexos-4-Ulose-Forming) (EC 4.2.1.115), encoded by bson:S101395_00295 or ful:C4N20_02510 or gah:GAH_01467.
- UDP-N-acetylglucosamine <-> UDP-N-acetyl-D-mannosamine in the cytosol. UDP-N-acetyl-D-glucosamine 2-epimerase (EC 5.1.3.14), encoded by ful:C4N20_10925 or vpk:M636_20615 or gka:GK3126.
- UDP-N-acetyl-D-mannosamine + H2O + 2 NAD <-> UDP-N-acetyl-D-mannosaminouronate + 2 NADH + 3 H+ in the cytosol. UDP-N-acetyl-D-mannosamine:NAD+ 1-oxidoreductase (EC 1.1.1.-, 1.1.1.336), encoded by ful:C4N20_10930.
- UDP-N-acetylglucosamine + Phosphoenolpyruvate -> UDP-N-acetylglucosamine enolpyruvate + Phosphate in the cytosol. Phosphoenolpyruvate:Udp-N-Acetyl-D-Glucosamine 1-Carboxyvinyl-Transferase (EC 2.5.1.7), encoded by ful:C4N20_05380.
- UDP-MurNAc + NADP <-> UDP-N-acetylglucosamine enolpyruvate + NADPH + H+ in the cytosol. UDP-N-acetylmuramate:NADP+ oxidoreductase (EC 1.1.1.158, 1.3.1.98), encoded by ful:C4N20_06455.
- UDP-MurNAc + NAD <-> NADH + H+ + UDP-N-acetylglucosamine enolpyruvate in the cytosol. UDP-N-acetylmuramate:NADP+ oxidoreductase (EC 1.1.1.158, 1.3.1.98), encoded by ful:C4N20_06455.
- N-Acetyl-D-glucosamine 6-phosphate <-> N-Acetylmannosamine 6-phosphate in the cytosol. N-Acetyl-D-glucosamine 6-phosphate 2-epimerase (EC 5.1.3.9), encoded by ful:C4N20_03370 or ful:C4N20_05220.
- H2O + Phosphoenolpyruvate + N-Acetylmannosamine 6-phosphate -> N-Acetylneuraminate 9-phosphate + Phosphate in the cytosol. Phosphoenolpyruvate:N-Acetyl-D-Mannosamine-6-Phosphate C-(1-Carboxyvinyl)Transferase (Phosphate-Hydrolysing, 2-Carboxy-2-Oxoethyl-Forming) (EC 2.5.1.56, 2.5.1.57), encoded by fnt:HMPREF0405_00111.
- Chitobiose + H2O <-> 2 N-Acetyl-beta-D-glucosamine in the cytosol. chitobiose N-acetylglucosaminohydrolase (EC 3.2.1.52), encoded by abra:BN85314460 or erm:EYR00_13265.
- UDP-2,4-bis(acetamido)-2,4,6-trideoxy-beta-L-altropyranose + H2O <-> 2,4-Bis(acetamido)-2,4,6-trideoxy-beta-L-altropyranose + UDP in the cytosol. UDP-2,4-bis(acetamido)-2,4,6-trideoxy-beta-L-altropyranose hydrolase (EC 3.6.1.57), encoded by jeo:JMA_28180.
- CDP-glucose -> CDP-4-dehydro-6-deoxy-D-glucose + H2O in the cytosol. CDPglucose 4,6-hydro-lyase (EC 4.2.1.45), encoded by ful:C4N20_11260.
- CDP-4-dehydro-3,6-dideoxy-D-glucose + H2O + NAD <-> NADH + H+ + CDP-4-dehydro-6-deoxy-D-glucose in the cytosol. CDP-4-dehydro-3,6-dideoxy-D-glucose:NAD+ 3-oxydoreductase (EC 1.17.1.1), encoded by ful:C4N20_11250.
- H2O + NADP + CDP-4-dehydro-3,6-dideoxy-D-glucose <-> NADPH + H+ + CDP-4-dehydro-6-deoxy-D-glucose in the cytosol. CDP-4-dehydro-3,6-dideoxy-D-glucose:NADP+ 3-oxydoreductase (EC 1.17.1.1), encoded by ful:C4N20_11250.
- UDP-L-Ara4O + L-Glutamate <-> UDP-L-Ara4N + 2-Oxoglutarate in the cytosol. rxn07474 (EC 2.6.1.87, 2.6.1.92), encoded by hpak:JT17_03390.
- NADPH + H+ + CDP-4-dehydro-3,6-dideoxy-D-glucose <-> CDPparatose + NADP in the cytosol. rxn02974 (EC 1.-.-.-, 1.1.1.342), encoded by dhd:Dhaf_4183.
- NeuNGc + CTP -> CMP-NeuNGc + PPi + H+ in the cytosol. Ctp:N-Glycoloylneuraminate Cytidylyltransferase (EC 2.7.7.43), encoded by rgn:RGna_11990.
- N-Acetyl-D-mannosamine + H2O + Phosphoenolpyruvate -> Phosphate + 5-acetamido-3,5-dideoxy-D-glycero-beta-D-galacto-non-2-ulopyranosonate in the cytosol. phosphoenolpyruvate:N-acetyl-D-mannosamine C-(1-carboxyvinyl)transferase (phosphate-hydrolysing, 2-carboxy-2-oxoethyl-forming) (EC 2.5.1.56), encoded by fnt:HMPREF0405_00111.
- 5-acetamido-3,5-dideoxy-D-glycero-beta-D-galacto-non-2-ulopyranosonate <-> Pyruvate + N-Acetyl-D-mannosamine in the cytosol. N-Acetylneuraminate pyruvate-lyase (N-acetyl-D-mannosamine-forming) (EC 4.1.3.3), encoded by ful:C4N20_05225.
- 5-acetamido-3,5-dideoxy-D-glycero-beta-D-galacto-non-2-ulopyranosonate + CTP -> CMP-N-acetylneuraminate + PPi + H+ in the cytosol. CTP:N-acetylneuraminate cytidylyltransferase (EC 2.7.7.43), encoded by rgn:RGna_11990.